Retinol metabolism in Yersinia pestis (strain D182038)
Subsystem of Path2Models BMID000000141263, a genome-scale metabolic model of Yersinia pestis (strain D182038). It holds 2 reactions and 1 gene.
The model assigns no subsystems; reactions are grouped by the KEGG pathway of their KEGG reaction, so a group may be only a fragment of its pathway. Arrows are two-way because the pipeline did not curate directions.

1. retinol:NAD+ oxidoreductase, EC 1.1.1.1, 1.1.1.105
   H(+) + NADH(2-) + retinal ⇌ all-trans-retinol + NAD(+)  (intracellular)
   Genes: YPD8_1613

2. retinol: NADP+ oxidoreductase, EC 1.1.1.-, 1.1.1.105, 1.1.1.300
   H(+) + retinal + NADPH ⇌ all-trans-retinol + NADP(+)  (intracellular)
   Genes: YPD8_1613